modelSCE_PH20 (edkerk/pcSecYeastSpecies): Reactions with no subsystem (part 44 of 132)
Organism: Saccharomyces cerevisiae S288C
21264 reactions and 874 genes.

reaction | equation | compartment | EC | gene rule | PMID
YNL065W_ERAD4B: YNL065W_ER no real function4 | YNL065W_misf_G2 -> YNL065W_misf_G3 | endoplasmic reticulum | - | - | -
YNL065W_ERAD5B: YNL065W_GPImisfoldII | YNL065W_misf_G3 -> YNL065W_misf_G4 | endoplasmic reticulum | - | - | -
YNL065W_ERADL_sec_Cue1p_Ubc6p_Ubc7p_Yos9p_Hrd1p_Hrd3p_Der1p_Usa1p_complex: YNL065W_Survaliancecplx formation of misfoled protein_Yos9p_Hrd3p_Hrd1p_Usa1p_Der1p | YNL065W_misf_G4 -> YNL065W_misf_G5 | endoplasmic reticulum | - | - | -
YNL065W_cycle_accumulation | YNL065W_misf -> YNL065W_misf2 | endoplasmic reticulum | - | - | -
YNL065W_cycle_accumulation_sec_acc_Kar2p_complex: YNL065W cycle accumulation sec acc kar2p complex | 150 H2O + 150 ATP + YNL065W_misf2 -> 150 H+ + 150 phosphate + 150 ADP + YNL065W_misfolding_acc | endoplasmic reticulum | - | - | -
YNL065W_ERAD7C_sec_Dsk2p_Rad23p_Uba1p_complex: YNL065W ERAD sec Dsk2p Rad23p Uba1p complex | YNL065W_misf_G6 -> YNL065W_misfolding | cytoplasm | - | - | -
YNL065W_degradation_misfolding_c | YNL065W_misfolding -> YNL065W_subunit | cytoplasm | - | - | -
r_YNL065W_subunit_degradation | 761 H2O + 761 ATP + YNL065W_subunit -> 761 H+ + 761 phosphate + 20 L-glutamate + 19 L-methionine + 33 L-alanine + 17 L-glutamine + 761 ADP + 23 L-aspartate + 46 L-glycine + 25 L-arginine + 20 L-asparagine + 51 L-serine + 15 L-cysteine + 7 L-histidine + 48 L-isoleucine + 25 L-proline + 42 L-threonine + 10 L-tryptophan + 21 L-tyrosine + 64 L-leucine + 32 L-lysine + 38 L-phenylalanine + 31 L-valine | cytoplasm | - | - | -
YNL065W_COPII_TransM_ERGL1B_sec_Sec12p_Sar1p_Sec23p_Sec24p_Bet1p_Bos1p_complex: YNL065W_COPII_TransM_ERGL1B_sec_Sec12p_Sar1p_Sec23p_Sec24p_Bet1p_Bos1p_complex Pre budding complex forming for soluble proteins | H2O + GTP + YNL065W -> H+ + phosphate + GDP + YNL065W_COP_coated | endoplasmic reticulum | - | - | -
YNL065W_Mature: YNL065W Mature | YNL065W -> YNL065W_mature | Golgi | - | - | -
YNL071W_folding_m: YNL071W folding into m | YNL071W_peptide -> YNL071W_folding | mitochondrion | - | - | -
YNL071W_misfold_m: YNL071W Misfolding | YNL071W_folding -> YNL071W_misfolding | mitochondrion | - | - | -
YNL071W_degradation_misfolding_m: YNL071W Misfolding | YNL071W_misfolding -> YNL071W_subunit | mitochondrion | - | - | -
YNL073W_folding_m: YNL073W folding into m | YNL073W_peptide -> YNL073W_folding | mitochondrion | - | - | -
YNL073W_misfold_m: YNL073W Misfolding | YNL073W_folding -> YNL073W_misfolding | mitochondrion | - | - | -
YNL073W_degradation_misfolding_m: YNL073W Misfolding | YNL073W_misfolding -> YNL073W_subunit | mitochondrion | - | - | -
YNL101W_misfold_ERAD_sec_Kar2p_complex: YNL101W ERAD misfold sec Kar2p complex | 18 H2O + 18 ATP + YNL101W -> 18 H+ + 18 phosphate + 18 ADP + YNL101W_misf | endoplasmic reticulum | - | - | -
YNL101W_ERAD2B | YNL101W_misf -> YNL101W_misf_G1 | endoplasmic reticulum | - | - | -
YNL101W_ERAD3B: YNL101W_ER no real function3 | YNL101W_misf_G1 -> YNL101W_misf_G2 | endoplasmic reticulum | - | - | -
YNL101W_ERAD4B: YNL101W_ER no real function4 | YNL101W_misf_G2 -> YNL101W_misf_G3 | endoplasmic reticulum | - | - | -
YNL101W_ERAD5B: YNL101W_GPImisfoldII | YNL101W_misf_G3 -> YNL101W_misf_G4 | endoplasmic reticulum | - | - | -
YNL101W_ERADL_sec_Cue1p_Ubc6p_Ubc7p_Yos9p_Hrd1p_Hrd3p_Der1p_Usa1p_complex: YNL101W_Survaliancecplx formation of misfoled protein_Yos9p_Hrd3p_Hrd1p_Usa1p_Der1p | YNL101W_misf_G4 -> YNL101W_misf_G5 | endoplasmic reticulum | - | - | -
YNL101W_cycle_accumulation | YNL101W_misf -> YNL101W_misf2 | endoplasmic reticulum | - | - | -
YNL101W_cycle_accumulation_sec_acc_Kar2p_complex: YNL101W cycle accumulation sec acc kar2p complex | 180 H2O + 180 ATP + YNL101W_misf2 -> 180 H+ + 180 phosphate + 180 ADP + YNL101W_misfolding_acc | endoplasmic reticulum | - | - | -
YNL101W_ERAD7C_sec_Dsk2p_Rad23p_Uba1p_complex: YNL101W ERAD sec Dsk2p Rad23p Uba1p complex | YNL101W_misf_G6 -> YNL101W_misfolding | cytoplasm | - | - | -
YNL101W_degradation_misfolding_c | YNL101W_misfolding -> YNL101W_subunit | cytoplasm | - | - | -
r_YNL101W_subunit_degradation | 926 H2O + 926 ATP + YNL101W_subunit -> 926 H+ + 926 phosphate + 22 L-glutamate + 21 L-methionine + 35 L-alanine + 16 L-glutamine + 926 ADP + 33 L-aspartate + 42 L-glycine + 34 L-arginine + 43 L-asparagine + 75 L-serine + 4 L-cysteine + 15 L-histidine + 66 L-isoleucine + 35 L-proline + 35 L-threonine + 6 L-tryptophan + 22 L-tyrosine + 75 L-leucine + 35 L-lysine + 54 L-phenylalanine + 46 L-valine | cytoplasm | - | - | -
YNL101W_COPII_TransM_ERGL1B_sec_Sec12p_Sar1p_Sec23p_Sec24p_Bet1p_Bos1p_complex: YNL101W_COPII_TransM_ERGL1B_sec_Sec12p_Sar1p_Sec23p_Sec24p_Bet1p_Bos1p_complex Pre budding complex forming for soluble proteins | H2O + GTP + YNL101W -> H+ + phosphate + GDP + YNL101W_COP_coated | endoplasmic reticulum | - | - | -
YNL101W_Mature: YNL101W Mature | YNL101W -> YNL101W_mature | Golgi | - | - | -
YNL129W_folding_v: YNL129W folding into v | YNL129W_peptide -> YNL129W_folding | vacuole | - | - | -
YNL129W_misfold_v: YNL129W Misfolding | YNL129W_folding -> YNL129W_misfolding | vacuole | - | - | -
YNL129W_degradation_misfolding_v: YNL129W Misfolding | YNL129W_misfolding -> YNL129W_subunit | vacuole | - | - | -
YNL130C_folding_m: YNL130C folding into m | YNL130C_peptide -> YNL130C_folding | mitochondrion | - | - | -
YNL130C_misfold_m: YNL130C Misfolding | YNL130C_folding -> YNL130C_misfolding | mitochondrion | - | - | -
YNL130C_degradation_misfolding_m: YNL130C Misfolding | YNL130C_misfolding -> YNL130C_subunit | mitochondrion | - | - | -
YNL142W_degradation_misfolding_c | YNL142W_misfolding -> YNL142W_subunit | cytoplasm | - | - | -
r_YNL142W_subunit_degradation | 621 H2O + 621 ATP + YNL142W_subunit -> 621 H+ + 621 phosphate + 12 L-glutamate + 16 L-methionine + 47 L-alanine + 7 L-glutamine + 621 ADP + 19 L-aspartate + 55 L-glycine + 13 L-arginine + 18 L-asparagine + 35 L-serine + 12 L-cysteine + 10 L-histidine + 33 L-isoleucine + 18 L-proline + 30 L-threonine + 17 L-tryptophan + 16 L-tyrosine + 47 L-leucine + 15 L-lysine + 23 L-phenylalanine + 36 L-valine | cytoplasm | - | - | -
YNL142W_GLNG_Golgi_N_linked_glycosylation_I_sec_Och1p_complex: YNL142W M8 GLNG Golgi N linked glycosylation I sec Och1p complex | GDP-alpha-D-mannose + YNL142W_M8 -> GDP + YNL142W_M8_GNG_G1 | Golgi | - | - | -
YNL142W_GLNG_Golgi_N_linked_glycosylation_II_sec_MPOLI_complex: YNL142W M8 GLNG Golgi N linked glycosylation II sec MPOLI complex | 9 GDP-alpha-D-mannose + YNL142W_M8_GNG_G1 -> 9 GDP + YNL142W_M8_GNG_G2 | Golgi | - | - | -
YNL142W_GLNG_Golgi_N_linked_glycosylation_III_sec_MPoLII_complex: YNL142W M8 GLNG Golgi N linked glycosylation III sec MPoLII complex | 30 GDP-alpha-D-mannose + YNL142W_M8_GNG_G2 -> 30 GDP + YNL142W_M8_GNG_G3 | Golgi | - | - | -
YNL142W_GLNG_Golgi_N_linked_glycosylation_II_sec_Mnn1p_Mnn2p_Mnn5p_complex: YNL142W M8 GLNG Golgi N linked glycosylation II sec Mnn1p Mnn2p Mnn5p complex | GDP-alpha-D-mannose + YNL142W_M8_GNG_G3 -> GDP + YNL142W_M8_GNG_G4 | Golgi | - | - | -
YNL142W_Mature: YNL142W_M8_GNG_G4 Mature | YNL142W_M8_GNG_G4 -> YNL142W_M8_GNG_G4_mature | Golgi | - | - | -
YNL169C_folding_m: YNL169C folding into m | YNL169C_peptide -> YNL169C_folding | mitochondrion | - | - | -
YNL169C_misfold_m: YNL169C Misfolding | YNL169C_folding -> YNL169C_misfolding | mitochondrion | - | - | -
YNL169C_degradation_misfolding_m: YNL169C Misfolding | YNL169C_misfolding -> YNL169C_subunit | mitochondrion | - | - | -
YNL192W_misfold_ERAD_sec_Kar2p_complex: YNL192W ERAD misfold sec Kar2p complex | 28 H2O + 28 ATP + YNL192W -> 28 H+ + 28 phosphate + 28 ADP + YNL192W_misf | endoplasmic reticulum | - | - | -
YNL192W_ERAD2B | YNL192W_misf -> YNL192W_misf_G1 | endoplasmic reticulum | - | - | -
YNL192W_ERAD3B: YNL192W_ER no real function3 | YNL192W_misf_G1 -> YNL192W_misf_G2 | endoplasmic reticulum | - | - | -
YNL192W_ERAD4B: YNL192W_ER no real function4 | YNL192W_misf_G2 -> YNL192W_misf_G3 | endoplasmic reticulum | - | - | -
YNL192W_ERAD5B: YNL192W_GPImisfoldII | YNL192W_misf_G3 -> YNL192W_misf_G4 | endoplasmic reticulum | - | - | -
YNL192W_ERADL_sec_Cue1p_Ubc6p_Ubc7p_Yos9p_Hrd1p_Hrd3p_Der1p_Usa1p_complex: YNL192W_Survaliancecplx formation of misfoled protein_Yos9p_Hrd3p_Hrd1p_Usa1p_Der1p | YNL192W_misf_G4 -> YNL192W_misf_G5 | endoplasmic reticulum | - | - | -
YNL192W_cycle_accumulation | YNL192W_misf -> YNL192W_misf2 | endoplasmic reticulum | - | - | -
YNL192W_cycle_accumulation_sec_acc_Kar2p_complex: YNL192W cycle accumulation sec acc kar2p complex | 280 H2O + 280 ATP + YNL192W_misf2 -> 280 H+ + 280 phosphate + 280 ADP + YNL192W_misfolding_acc | endoplasmic reticulum | - | - | -
YNL192W_ERAD7C_sec_Dsk2p_Rad23p_Uba1p_complex: YNL192W ERAD sec Dsk2p Rad23p Uba1p complex | YNL192W_misf_G6 -> YNL192W_misfolding | cytoplasm | - | - | -
YNL192W_degradation_misfolding_c | YNL192W_misfolding -> YNL192W_subunit | cytoplasm | - | - | -
r_YNL192W_subunit_degradation | 1470 H2O + 1470 ATP + YNL192W_subunit -> 1470 H+ + 1470 phosphate + 67 L-glutamate + 30 L-methionine + 50 L-alanine + 42 L-glutamine + 1470 ADP + 58 L-aspartate + 58 L-glycine + 52 L-arginine + 92 L-asparagine + 102 L-serine + 16 L-cysteine + 22 L-histidine + 78 L-isoleucine + 45 L-proline + 65 L-threonine + 14 L-tryptophan + 62 L-tyrosine + 95 L-leucine + 57 L-lysine + 66 L-phenylalanine + 61 L-valine | cytoplasm | - | - | -
YNL192W_COPII_TransM_ERGL1B_sec_Sec12p_Sar1p_Sec23p_Sec24p_Bet1p_Bos1p_complex: YNL192W_COPII_TransM_ERGL1B_sec_Sec12p_Sar1p_Sec23p_Sec24p_Bet1p_Bos1p_complex Pre budding complex forming for soluble proteins | H2O + GTP + YNL192W -> H+ + phosphate + GDP + YNL192W_COP_coated | endoplasmic reticulum | - | - | -
YNL192W_Mature: YNL192W Mature | YNL192W -> YNL192W_mature | Golgi | - | - | -
YNL202W_folding_p: YNL202W folding into p | YNL202W_peptide -> YNL202W_folding | peroxisome | - | - | -
YNL202W_misfold_p: YNL202W Misfolding | YNL202W_folding -> YNL202W_misfolding | peroxisome | - | - | -
YNL202W_degradation_misfolding_p: YNL202W Misfolding | YNL202W_misfolding -> YNL202W_subunit | peroxisome | - | - | -
YNL219C_misfold_ERAD_sec_Kar2p_complex: YNL219C ERAD misfold sec Kar2p complex | 14 H2O + 14 ATP + YNL219C -> 14 H+ + 14 phosphate + 14 ADP + YNL219C_misf | endoplasmic reticulum | - | - | -
YNL219C_ERAD2B | YNL219C_misf -> YNL219C_misf_G1 | endoplasmic reticulum | - | - | -
YNL219C_ERAD3B: YNL219C_ER no real function3 | YNL219C_misf_G1 -> YNL219C_misf_G2 | endoplasmic reticulum | - | - | -
YNL219C_ERAD4B: YNL219C_ER no real function4 | YNL219C_misf_G2 -> YNL219C_misf_G3 | endoplasmic reticulum | - | - | -
YNL219C_ERAD5B: YNL219C_GPImisfoldII | YNL219C_misf_G3 -> YNL219C_misf_G4 | endoplasmic reticulum | - | - | -
YNL219C_ERADM_sec_Cue1p_Ubc6p_Ubc7p_Hrd1p_Hrd3p_Der1p_complex: YNL219C sec Cue1p Ubc6p Ubc7p Hrd1p Hrd3p Der1p complex | YNL219C_misf_G4 -> YNL219C_misf_G5 | endoplasmic reticulum | - | - | -
YNL219C_ERADM2_sec_Cue1p_Ubc6p_Ubc7p_Doa10p_complex | YNL219C_misf_G4 -> YNL219C_misf_G5 | endoplasmic reticulum | - | - | -
YNL219C_cycle_accumulation | YNL219C_misf -> YNL219C_misf2 | endoplasmic reticulum | - | - | -
YNL219C_cycle_accumulation_sec_acc_Kar2p_complex: YNL219C cycle accumulation sec acc kar2p complex | 140 H2O + 140 ATP + YNL219C_misf2 -> 140 H+ + 140 phosphate + 140 ADP + YNL219C_misfolding_acc | endoplasmic reticulum | - | - | -
YNL219C_ERAD7C_sec_Dsk2p_Rad23p_Uba1p_complex: YNL219C ERAD sec Dsk2p Rad23p Uba1p complex | YNL219C_misf_G6 -> YNL219C_misfolding | cytoplasm | - | - | -
YNL219C_degradation_misfolding_c | YNL219C_misfolding -> YNL219C_subunit | cytoplasm | - | - | -
r_YNL219C_subunit_degradation | 694 H2O + 694 ATP + YNL219C_subunit -> 694 H+ + 694 phosphate + 21 L-glutamate + 7 L-methionine + 32 L-alanine + 12 L-glutamine + 694 ADP + 15 L-aspartate + 27 L-glycine + 19 L-arginine + 33 L-asparagine + 36 L-serine + 10 L-cysteine + 11 L-histidine + 45 L-isoleucine + 33 L-proline + 25 L-threonine + 16 L-tryptophan + 26 L-tyrosine + 68 L-leucine + 24 L-lysine + 44 L-phenylalanine + 31 L-valine | cytoplasm | - | - | -
YNL219C_COPII_TransM_ERGL1B_sec_Sec12p_Sar1p_Sec23p_Sec24p_Bet1p_Bos1p_complex: YNL219C_COPII_TransM_ERGL1B_sec_Sec12p_Sar1p_Sec23p_Sec24p_Bet1p_Bos1p_complex Pre budding complex forming for soluble proteins | H2O + GTP + YNL219C -> H+ + phosphate + GDP + YNL219C_COP_coated | endoplasmic reticulum | - | - | -
YNL219C_Mature: YNL219C Mature | YNL219C -> YNL219C_mature | Golgi | - | - | -
YNL256W_folding_m: YNL256W folding into m | YNL256W_peptide -> YNL256W_folding | mitochondrion | - | - | -
YNL256W_misfold_m: YNL256W Misfolding | YNL256W_folding -> YNL256W_misfolding | mitochondrion | - | - | -
YNL256W_degradation_misfolding_m: YNL256W Misfolding | YNL256W_misfolding -> YNL256W_subunit | mitochondrion | - | - | -
YNL267W_folding_n: YNL267W folding into n | YNL267W_peptide -> YNL267W_folding | nucleus | - | - | -
YNL267W_misfold_n: YNL267W Misfolding | YNL267W_folding -> YNL267W_misfolding | nucleus | - | - | -
YNL267W_degradation_misfolding_n: YNL267W Misfolding | YNL267W_misfolding -> YNL267W_subunit | nucleus | - | - | -
YNL268W_misfold_ERAD_sec_Kar2p_complex: YNL268W ERAD misfold sec Kar2p complex | 15 H2O + 15 ATP + YNL268W -> 15 H+ + 15 phosphate + 15 ADP + YNL268W_misf | endoplasmic reticulum | - | - | -
YNL268W_ERAD2B | YNL268W_misf -> YNL268W_misf_G1 | endoplasmic reticulum | - | - | -
YNL268W_ERAD3B: YNL268W_ER no real function3 | YNL268W_misf_G1 -> YNL268W_misf_G2 | endoplasmic reticulum | - | - | -
YNL268W_ERAD4B: YNL268W_ER no real function4 | YNL268W_misf_G2 -> YNL268W_misf_G3 | endoplasmic reticulum | - | - | -
YNL268W_ERAD5B: YNL268W_GPImisfoldII | YNL268W_misf_G3 -> YNL268W_misf_G4 | endoplasmic reticulum | - | - | -
YNL268W_ERADL_sec_Cue1p_Ubc6p_Ubc7p_Yos9p_Hrd1p_Hrd3p_Der1p_Usa1p_complex: YNL268W_Survaliancecplx formation of misfoled protein_Yos9p_Hrd3p_Hrd1p_Usa1p_Der1p | YNL268W_misf_G4 -> YNL268W_misf_G5 | endoplasmic reticulum | - | - | -
YNL268W_cycle_accumulation | YNL268W_misf -> YNL268W_misf2 | endoplasmic reticulum | - | - | -
YNL268W_cycle_accumulation_sec_acc_Kar2p_complex: YNL268W cycle accumulation sec acc kar2p complex | 150 H2O + 150 ATP + YNL268W_misf2 -> 150 H+ + 150 phosphate + 150 ADP + YNL268W_misfolding_acc | endoplasmic reticulum | - | - | -
YNL268W_ERAD7C_sec_Dsk2p_Rad23p_Uba1p_complex: YNL268W ERAD sec Dsk2p Rad23p Uba1p complex | YNL268W_misf_G6 -> YNL268W_misfolding | cytoplasm | - | - | -
YNL268W_degradation_misfolding_c | YNL268W_misfolding -> YNL268W_subunit | cytoplasm | - | - | -
r_YNL268W_subunit_degradation | 794 H2O + 794 ATP + YNL268W_subunit -> 794 H+ + 794 phosphate + 29 L-glutamate + 13 L-methionine + 54 L-alanine + 19 L-glutamine + 794 ADP + 20 L-aspartate + 45 L-glycine + 21 L-arginine + 30 L-asparagine + 45 L-serine + 6 L-cysteine + 9 L-histidine + 61 L-isoleucine + 23 L-proline + 31 L-threonine + 16 L-tryptophan + 27 L-tyrosine + 46 L-leucine + 26 L-lysine + 40 L-phenylalanine + 51 L-valine | cytoplasm | - | - | -
YNL268W_COPII_TransM_ERGL1B_sec_Sec12p_Sar1p_Sec23p_Sec24p_Bet1p_Bos1p_complex: YNL268W_COPII_TransM_ERGL1B_sec_Sec12p_Sar1p_Sec23p_Sec24p_Bet1p_Bos1p_complex Pre budding complex forming for soluble proteins | H2O + GTP + YNL268W -> H+ + phosphate + GDP + YNL268W_COP_coated | endoplasmic reticulum | - | - | -
YNL268W_Mature: YNL268W Mature | YNL268W -> YNL268W_mature | Golgi | - | - | -
YNL270C_misfold_ERAD_sec_Kar2p_complex: YNL270C ERAD misfold sec Kar2p complex | 14 H2O + 14 ATP + YNL270C -> 14 H+ + 14 phosphate + 14 ADP + YNL270C_misf | endoplasmic reticulum | - | - | -
YNL270C_ERAD2B | YNL270C_misf -> YNL270C_misf_G1 | endoplasmic reticulum | - | - | -
YNL270C_ERAD3B: YNL270C_ER no real function3 | YNL270C_misf_G1 -> YNL270C_misf_G2 | endoplasmic reticulum | - | - | -
YNL270C_ERAD4B: YNL270C_ER no real function4 | YNL270C_misf_G2 -> YNL270C_misf_G3 | endoplasmic reticulum | - | - | -
YNL270C_ERAD5B: YNL270C_GPImisfoldII | YNL270C_misf_G3 -> YNL270C_misf_G4 | endoplasmic reticulum | - | - | -
YNL270C_ERADL_sec_Cue1p_Ubc6p_Ubc7p_Yos9p_Hrd1p_Hrd3p_Der1p_Usa1p_complex: YNL270C_Survaliancecplx formation of misfoled protein_Yos9p_Hrd3p_Hrd1p_Usa1p_Der1p | YNL270C_misf_G4 -> YNL270C_misf_G5 | endoplasmic reticulum | - | - | -
YNL270C_cycle_accumulation | YNL270C_misf -> YNL270C_misf2 | endoplasmic reticulum | - | - | -
YNL270C_cycle_accumulation_sec_acc_Kar2p_complex: YNL270C cycle accumulation sec acc kar2p complex | 140 H2O + 140 ATP + YNL270C_misf2 -> 140 H+ + 140 phosphate + 140 ADP + YNL270C_misfolding_acc | endoplasmic reticulum | - | - | -
YNL270C_ERAD7C_sec_Dsk2p_Rad23p_Uba1p_complex: YNL270C ERAD sec Dsk2p Rad23p Uba1p complex | YNL270C_misf_G6 -> YNL270C_misfolding | cytoplasm | - | - | -
YNL270C_degradation_misfolding_c | YNL270C_misfolding -> YNL270C_subunit | cytoplasm | - | - | -
r_YNL270C_subunit_degradation | 744 H2O + 744 ATP + YNL270C_subunit -> 744 H+ + 744 phosphate + 28 L-glutamate + 13 L-methionine + 43 L-alanine + 18 L-glutamine + 744 ADP + 18 L-aspartate + 44 L-glycine + 24 L-arginine + 18 L-asparagine + 51 L-serine + 7 L-cysteine + 3 L-histidine + 54 L-isoleucine + 24 L-proline + 26 L-threonine + 16 L-tryptophan + 20 L-tyrosine + 54 L-leucine + 24 L-lysine + 45 L-phenylalanine + 44 L-valine | cytoplasm | - | - | -
YNL270C_COPII_TransM_ERGL1B_sec_Sec12p_Sar1p_Sec23p_Sec24p_Bet1p_Bos1p_complex: YNL270C_COPII_TransM_ERGL1B_sec_Sec12p_Sar1p_Sec23p_Sec24p_Bet1p_Bos1p_complex Pre budding complex forming for soluble proteins | H2O + GTP + YNL270C -> H+ + phosphate + GDP + YNL270C_COP_coated | endoplasmic reticulum | - | - | -
YNL270C_Mature: YNL270C Mature | YNL270C -> YNL270C_mature | Golgi | - | - | -
YNL275W_misfold_ERAD_sec_Kar2p_complex: YNL275W ERAD misfold sec Kar2p complex | 14 H2O + 14 ATP + YNL275W -> 14 H+ + 14 phosphate + 14 ADP + YNL275W_misf | endoplasmic reticulum | - | - | -
YNL275W_ERAD2B | YNL275W_misf -> YNL275W_misf_G1 | endoplasmic reticulum | - | - | -
YNL275W_ERAD3B: YNL275W_ER no real function3 | YNL275W_misf_G1 -> YNL275W_misf_G2 | endoplasmic reticulum | - | - | -
YNL275W_ERAD4B: YNL275W_ER no real function4 | YNL275W_misf_G2 -> YNL275W_misf_G3 | endoplasmic reticulum | - | - | -
YNL275W_ERAD5B: YNL275W_GPImisfoldII | YNL275W_misf_G3 -> YNL275W_misf_G4 | endoplasmic reticulum | - | - | -
YNL275W_ERADL_sec_Cue1p_Ubc6p_Ubc7p_Yos9p_Hrd1p_Hrd3p_Der1p_Usa1p_complex: YNL275W_Survaliancecplx formation of misfoled protein_Yos9p_Hrd3p_Hrd1p_Usa1p_Der1p | YNL275W_misf_G4 -> YNL275W_misf_G5 | endoplasmic reticulum | - | - | -
YNL275W_cycle_accumulation | YNL275W_misf -> YNL275W_misf2 | endoplasmic reticulum | - | - | -
YNL275W_cycle_accumulation_sec_acc_Kar2p_complex: YNL275W cycle accumulation sec acc kar2p complex | 140 H2O + 140 ATP + YNL275W_misf2 -> 140 H+ + 140 phosphate + 140 ADP + YNL275W_misfolding_acc | endoplasmic reticulum | - | - | -
YNL275W_ERAD7C_sec_Dsk2p_Rad23p_Uba1p_complex: YNL275W ERAD sec Dsk2p Rad23p Uba1p complex | YNL275W_misf_G6 -> YNL275W_misfolding | cytoplasm | - | - | -
YNL275W_degradation_misfolding_c | YNL275W_misfolding -> YNL275W_subunit | cytoplasm | - | - | -
r_YNL275W_subunit_degradation | 748 H2O + 748 ATP + YNL275W_subunit -> 748 H+ + 748 phosphate + 21 L-glutamate + 15 L-methionine + 31 L-alanine + 18 L-glutamine + 748 ADP + 26 L-aspartate + 32 L-glycine + 23 L-arginine + 25 L-asparagine + 48 L-serine + 10 L-cysteine + 11 L-histidine + 44 L-isoleucine + 26 L-proline + 38 L-threonine + 6 L-tryptophan + 19 L-tyrosine + 65 L-leucine + 26 L-lysine + 52 L-phenylalanine + 41 L-valine | cytoplasm | - | - | -
YNL275W_COPII_TransM_ERGL1B_sec_Sec12p_Sar1p_Sec23p_Sec24p_Bet1p_Bos1p_complex: YNL275W_COPII_TransM_ERGL1B_sec_Sec12p_Sar1p_Sec23p_Sec24p_Bet1p_Bos1p_complex Pre budding complex forming for soluble proteins | H2O + GTP + YNL275W -> H+ + phosphate + GDP + YNL275W_COP_coated | endoplasmic reticulum | - | - | -
YNL275W_Mature: YNL275W Mature | YNL275W -> YNL275W_mature | Golgi | - | - | -
YNL280C_misfold_ERAD_sec_Kar2p_complex: YNL280C ERAD misfold sec Kar2p complex | 11 H2O + 11 ATP + YNL280C -> 11 H+ + 11 phosphate + 11 ADP + YNL280C_misf | endoplasmic reticulum | - | - | -
YNL280C_ERAD2B | YNL280C_misf -> YNL280C_misf_G1 | endoplasmic reticulum | - | - | -
YNL280C_ERAD3B: YNL280C_ER no real function3 | YNL280C_misf_G1 -> YNL280C_misf_G2 | endoplasmic reticulum | - | - | -
YNL280C_ERAD4B: YNL280C_ER no real function4 | YNL280C_misf_G2 -> YNL280C_misf_G3 | endoplasmic reticulum | - | - | -
YNL280C_ERAD5B: YNL280C_GPImisfoldII | YNL280C_misf_G3 -> YNL280C_misf_G4 | endoplasmic reticulum | - | - | -
YNL280C_ERADM_sec_Cue1p_Ubc6p_Ubc7p_Hrd1p_Hrd3p_Der1p_complex: YNL280C sec Cue1p Ubc6p Ubc7p Hrd1p Hrd3p Der1p complex | YNL280C_misf_G4 -> YNL280C_misf_G5 | endoplasmic reticulum | - | - | -
YNL280C_ERADM2_sec_Cue1p_Ubc6p_Ubc7p_Doa10p_complex | YNL280C_misf_G4 -> YNL280C_misf_G5 | endoplasmic reticulum | - | - | -
YNL280C_cycle_accumulation | YNL280C_misf -> YNL280C_misf2 | endoplasmic reticulum | - | - | -
YNL280C_cycle_accumulation_sec_acc_Kar2p_complex: YNL280C cycle accumulation sec acc kar2p complex | 110 H2O + 110 ATP + YNL280C_misf2 -> 110 H+ + 110 phosphate + 110 ADP + YNL280C_misfolding_acc | endoplasmic reticulum | - | - | -
YNL280C_ERAD7C_sec_Dsk2p_Rad23p_Uba1p_complex: YNL280C ERAD sec Dsk2p Rad23p Uba1p complex | YNL280C_misf_G6 -> YNL280C_misfolding | cytoplasm | - | - | -
YNL280C_degradation_misfolding_c | YNL280C_misfolding -> YNL280C_subunit | cytoplasm | - | - | -
r_YNL280C_subunit_degradation | 569 H2O + 569 ATP + YNL280C_subunit -> 569 H+ + 569 phosphate + 19 L-glutamate + 11 L-methionine + 16 L-alanine + 14 L-glutamine + 569 ADP + 15 L-aspartate + 37 L-glycine + 18 L-arginine + 20 L-asparagine + 23 L-serine + 7 L-cysteine + 9 L-histidine + 36 L-isoleucine + 15 L-proline + 19 L-threonine + 13 L-tryptophan + 25 L-tyrosine + 65 L-leucine + 25 L-lysine + 28 L-phenylalanine + 24 L-valine | cytoplasm | - | - | -
YNL280C_COPII_TransM_ERGL1B_sec_Sec12p_Sar1p_Sec23p_Sec24p_Bet1p_Bos1p_complex: YNL280C_COPII_TransM_ERGL1B_sec_Sec12p_Sar1p_Sec23p_Sec24p_Bet1p_Bos1p_complex Pre budding complex forming for soluble proteins | H2O + GTP + YNL280C -> H+ + phosphate + GDP + YNL280C_COP_coated | endoplasmic reticulum | - | - | -
YNL280C_Mature: YNL280C Mature | YNL280C -> YNL280C_mature | Golgi | - | - | -
YNL280C_GLER3_Final_demand: YNL280C_mature_GLER3_final demand | YNL280C_mature -> YNL280C_folding | endoplasmic reticulum | - | - | -
YNL292W_folding_n: YNL292W folding into n | YNL292W_peptide -> YNL292W_folding | nucleus | - | - | -
YNL292W_misfold_n: YNL292W Misfolding | YNL292W_folding -> YNL292W_misfolding | nucleus | - | - | -
YNL292W_degradation_misfolding_n: YNL292W Misfolding | YNL292W_misfolding -> YNL292W_subunit | nucleus | - | - | -
YNL315C_folding_m: YNL315C folding into m | YNL315C_peptide -> YNL315C_folding | mitochondrion | - | - | -
YNL315C_misfold_m: YNL315C Misfolding | YNL315C_folding -> YNL315C_misfolding | mitochondrion | - | - | -
YNL315C_degradation_misfolding_m: YNL315C Misfolding | YNL315C_misfolding -> YNL315C_subunit | mitochondrion | - | - | -
YNL318C_misfold_ERAD_sec_Kar2p_complex: YNL318C ERAD misfold sec Kar2p complex | 14 H2O + 14 ATP + YNL318C -> 14 H+ + 14 phosphate + 14 ADP + YNL318C_misf | endoplasmic reticulum | - | - | -
YNL318C_ERAD2B | YNL318C_misf -> YNL318C_misf_G1 | endoplasmic reticulum | - | - | -
YNL318C_ERAD3B: YNL318C_ER no real function3 | YNL318C_misf_G1 -> YNL318C_misf_G2 | endoplasmic reticulum | - | - | -
YNL318C_ERAD4B: YNL318C_ER no real function4 | YNL318C_misf_G2 -> YNL318C_misf_G3 | endoplasmic reticulum | - | - | -
YNL318C_ERAD5B: YNL318C_GPImisfoldII | YNL318C_misf_G3 -> YNL318C_misf_G4 | endoplasmic reticulum | - | - | -
YNL318C_ERADL_sec_Cue1p_Ubc6p_Ubc7p_Yos9p_Hrd1p_Hrd3p_Der1p_Usa1p_complex: YNL318C_Survaliancecplx formation of misfoled protein_Yos9p_Hrd3p_Hrd1p_Usa1p_Der1p | YNL318C_misf_G4 -> YNL318C_misf_G5 | endoplasmic reticulum | - | - | -
YNL318C_cycle_accumulation | YNL318C_misf -> YNL318C_misf2 | endoplasmic reticulum | - | - | -
YNL318C_cycle_accumulation_sec_acc_Kar2p_complex: YNL318C cycle accumulation sec acc kar2p complex | 140 H2O + 140 ATP + YNL318C_misf2 -> 140 H+ + 140 phosphate + 140 ADP + YNL318C_misfolding_acc | endoplasmic reticulum | - | - | -
YNL318C_ERAD7C_sec_Dsk2p_Rad23p_Uba1p_complex: YNL318C ERAD sec Dsk2p Rad23p Uba1p complex | YNL318C_misf_G6 -> YNL318C_misfolding | cytoplasm | - | - | -
YNL318C_degradation_misfolding_c | YNL318C_misfolding -> YNL318C_subunit | cytoplasm | - | - | -
r_YNL318C_subunit_degradation | 702 H2O + 702 ATP + YNL318C_subunit -> 702 H+ + 702 phosphate + 23 L-glutamate + 19 L-methionine + 22 L-alanine + 14 L-glutamine + 702 ADP + 17 L-aspartate + 43 L-glycine + 14 L-arginine + 29 L-asparagine + 36 L-serine + 10 L-cysteine + 7 L-histidine + 68 L-isoleucine + 17 L-proline + 37 L-threonine + 11 L-tryptophan + 24 L-tyrosine + 54 L-leucine + 27 L-lysine + 37 L-phenylalanine + 32 L-valine | cytoplasm | - | - | -
YNL318C_COPII_TransM_ERGL1B_sec_Sec12p_Sar1p_Sec23p_Sec24p_Bet1p_Bos1p_complex: YNL318C_COPII_TransM_ERGL1B_sec_Sec12p_Sar1p_Sec23p_Sec24p_Bet1p_Bos1p_complex Pre budding complex forming for soluble proteins | H2O + GTP + YNL318C -> H+ + phosphate + GDP + YNL318C_COP_coated | endoplasmic reticulum | - | - | -
YNL318C_Mature: YNL318C Mature | YNL318C -> YNL318C_mature | Golgi | - | - | -
YNL325C_misfold_ERAD_sec_Kar2p_complex: YNL325C ERAD misfold sec Kar2p complex | 22 H2O + 22 ATP + YNL325C -> 22 H+ + 22 phosphate + 22 ADP + YNL325C_misf | endoplasmic reticulum | - | - | -
YNL325C_ERAD2B | YNL325C_misf -> YNL325C_misf_G1 | endoplasmic reticulum | - | - | -
YNL325C_ERAD3B: YNL325C_ER no real function3 | YNL325C_misf_G1 -> YNL325C_misf_G2 | endoplasmic reticulum | - | - | -
YNL325C_ERAD4B: YNL325C_ER no real function4 | YNL325C_misf_G2 -> YNL325C_misf_G3 | endoplasmic reticulum | - | - | -
YNL325C_ERAD5B: YNL325C_GPImisfoldII | YNL325C_misf_G3 -> YNL325C_misf_G4 | endoplasmic reticulum | - | - | -
YNL325C_ERADL_sec_Cue1p_Ubc6p_Ubc7p_Yos9p_Hrd1p_Hrd3p_Der1p_Usa1p_complex: YNL325C_Survaliancecplx formation of misfoled protein_Yos9p_Hrd3p_Hrd1p_Usa1p_Der1p | YNL325C_misf_G4 -> YNL325C_misf_G5 | endoplasmic reticulum | - | - | -
YNL325C_cycle_accumulation | YNL325C_misf -> YNL325C_misf2 | endoplasmic reticulum | - | - | -
YNL325C_cycle_accumulation_sec_acc_Kar2p_complex: YNL325C cycle accumulation sec acc kar2p complex | 220 H2O + 220 ATP + YNL325C_misf2 -> 220 H+ + 220 phosphate + 220 ADP + YNL325C_misfolding_acc | endoplasmic reticulum | - | - | -
YNL325C_ERAD7C_sec_Dsk2p_Rad23p_Uba1p_complex: YNL325C ERAD sec Dsk2p Rad23p Uba1p complex | YNL325C_misf_G6 -> YNL325C_misfolding | cytoplasm | - | - | -
YNL325C_degradation_misfolding_c | YNL325C_misfolding -> YNL325C_subunit | cytoplasm | - | - | -
r_YNL325C_subunit_degradation | 1142 H2O + 1142 ATP + YNL325C_subunit -> 1142 H+ + 1142 phosphate + 53 L-glutamate + 21 L-methionine + 35 L-alanine + 28 L-glutamine + 1142 ADP + 69 L-aspartate + 46 L-glycine + 40 L-arginine + 54 L-asparagine + 59 L-serine + 11 L-cysteine + 24 L-histidine + 72 L-isoleucine + 28 L-proline + 61 L-threonine + 14 L-tryptophan + 45 L-tyrosine + 76 L-leucine + 56 L-lysine + 45 L-phenylalanine + 43 L-valine | cytoplasm | - | - | -
YNL325C_COPII_normal_ERGL1A_sec_Sec12p_Sar1p_Sec23p_Sec24p_Erv29p_Bet1p_Bos1p_complex: YNL325C_s_COPII_normal_ERGL1A_sec_Sec12p_Sar1p_Sec23p_Sec24p_Erv29p_Bet1p_Bos1p_complex Pre budding complex forming for soluble proteins | H2O + GTP + YNL325C -> H+ + phosphate + GDP + YNL325C_COP_coated | endoplasmic reticulum | - | - | -
YNL325C_Mature: YNL325C Mature | YNL325C -> YNL325C_mature | Golgi | - | - | -
YNR001C_folding_m: YNR001C folding into m | YNR001C_peptide -> YNR001C_folding | mitochondrion | - | - | -
YNR001C_misfold_m: YNR001C Misfolding | YNR001C_folding -> YNR001C_misfolding | mitochondrion | - | - | -
YNR001C_degradation_misfolding_m: YNR001C Misfolding | YNR001C_misfolding -> YNR001C_subunit | mitochondrion | - | - | -
YNR008W_misfold_ERAD_sec_Kar2p_complex: YNR008W ERAD misfold sec Kar2p complex | 17 H2O + 17 ATP + YNR008W -> 17 H+ + 17 phosphate + 17 ADP + YNR008W_misf | endoplasmic reticulum | - | - | -
YNR008W_ERAD2B | YNR008W_misf -> YNR008W_misf_G1 | endoplasmic reticulum | - | - | -
YNR008W_ERAD3B: YNR008W_ER no real function3 | YNR008W_misf_G1 -> YNR008W_misf_G2 | endoplasmic reticulum | - | - | -
YNR008W_ERAD4B: YNR008W_ER no real function4 | YNR008W_misf_G2 -> YNR008W_misf_G3 | endoplasmic reticulum | - | - | -
YNR008W_ERAD5B: YNR008W_GPImisfoldII | YNR008W_misf_G3 -> YNR008W_misf_G4 | endoplasmic reticulum | - | - | -
YNR008W_ERADM_sec_Cue1p_Ubc6p_Ubc7p_Hrd1p_Hrd3p_Der1p_complex: YNR008W sec Cue1p Ubc6p Ubc7p Hrd1p Hrd3p Der1p complex | YNR008W_misf_G4 -> YNR008W_misf_G5 | endoplasmic reticulum | - | - | -
YNR008W_ERADM2_sec_Cue1p_Ubc6p_Ubc7p_Doa10p_complex | YNR008W_misf_G4 -> YNR008W_misf_G5 | endoplasmic reticulum | - | - | -
YNR008W_cycle_accumulation | YNR008W_misf -> YNR008W_misf2 | endoplasmic reticulum | - | - | -
YNR008W_cycle_accumulation_sec_acc_Kar2p_complex: YNR008W cycle accumulation sec acc kar2p complex | 170 H2O + 170 ATP + YNR008W_misf2 -> 170 H+ + 170 phosphate + 170 ADP + YNR008W_misfolding_acc | endoplasmic reticulum | - | - | -
YNR008W_ERAD7C_sec_Dsk2p_Rad23p_Uba1p_complex: YNR008W ERAD sec Dsk2p Rad23p Uba1p complex | YNR008W_misf_G6 -> YNR008W_misfolding | cytoplasm | - | - | -
YNR008W_degradation_misfolding_c | YNR008W_misfolding -> YNR008W_subunit | cytoplasm | - | - | -
r_YNR008W_subunit_degradation | 859 H2O + 859 ATP + YNR008W_subunit -> 859 H+ + 859 phosphate + 41 L-glutamate + 23 L-methionine + 34 L-alanine + 22 L-glutamine + 859 ADP + 44 L-aspartate + 54 L-glycine + 37 L-arginine + 41 L-asparagine + 51 L-serine + 5 L-cysteine + 22 L-histidine + 37 L-isoleucine + 27 L-proline + 23 L-threonine + 16 L-tryptophan + 24 L-tyrosine + 55 L-leucine + 39 L-lysine + 31 L-phenylalanine + 36 L-valine | cytoplasm | - | - | -
YNR008W_COPII_TransM_ERGL1B_sec_Sec12p_Sar1p_Sec23p_Sec24p_Bet1p_Bos1p_complex: YNR008W_COPII_TransM_ERGL1B_sec_Sec12p_Sar1p_Sec23p_Sec24p_Bet1p_Bos1p_complex Pre budding complex forming for soluble proteins | H2O + GTP + YNR008W -> H+ + phosphate + GDP + YNR008W_COP_coated | endoplasmic reticulum | - | - | -
YNR008W_Mature: YNR008W Mature | YNR008W -> YNR008W_mature | Golgi | - | - | -
YNR008W_GLER3_Final_demand: YNR008W_mature_GLER3_final demand | YNR008W_mature -> YNR008W_folding | endoplasmic reticulum | - | - | -
YNR013C_misfold_ERAD_sec_Kar2p_complex: YNR013C ERAD misfold sec Kar2p complex | 22 H2O + 22 ATP + YNR013C -> 22 H+ + 22 phosphate + 22 ADP + YNR013C_misf | endoplasmic reticulum | - | - | -
YNR013C_ERAD2B | YNR013C_misf -> YNR013C_misf_G1 | endoplasmic reticulum | - | - | -
YNR013C_ERAD3B: YNR013C_ER no real function3 | YNR013C_misf_G1 -> YNR013C_misf_G2 | endoplasmic reticulum | - | - | -
YNR013C_ERAD4B: YNR013C_ER no real function4 | YNR013C_misf_G2 -> YNR013C_misf_G3 | endoplasmic reticulum | - | - | -
YNR013C_ERAD5B: YNR013C_GPImisfoldII | YNR013C_misf_G3 -> YNR013C_misf_G4 | endoplasmic reticulum | - | - | -
YNR013C_ERADL_sec_Cue1p_Ubc6p_Ubc7p_Yos9p_Hrd1p_Hrd3p_Der1p_Usa1p_complex: YNR013C_Survaliancecplx formation of misfoled protein_Yos9p_Hrd3p_Hrd1p_Usa1p_Der1p | YNR013C_misf_G4 -> YNR013C_misf_G5 | endoplasmic reticulum | - | - | -
YNR013C_cycle_accumulation | YNR013C_misf -> YNR013C_misf2 | endoplasmic reticulum | - | - | -
YNR013C_cycle_accumulation_sec_acc_Kar2p_complex: YNR013C cycle accumulation sec acc kar2p complex | 220 H2O + 220 ATP + YNR013C_misf2 -> 220 H+ + 220 phosphate + 220 ADP + YNR013C_misfolding_acc | endoplasmic reticulum | - | - | -
YNR013C_ERAD7C_sec_Dsk2p_Rad23p_Uba1p_complex: YNR013C ERAD sec Dsk2p Rad23p Uba1p complex | YNR013C_misf_G6 -> YNR013C_misfolding | cytoplasm | - | - | -
YNR013C_degradation_misfolding_c | YNR013C_misfolding -> YNR013C_subunit | cytoplasm | - | - | -
r_YNR013C_subunit_degradation | 1162 H2O + 1162 ATP + YNR013C_subunit -> 1162 H+ + 1162 phosphate + 30 L-glutamate + 31 L-methionine + 56 L-alanine + 41 L-glutamine + 1162 ADP + 35 L-aspartate + 37 L-glycine + 25 L-arginine + 55 L-asparagine + 97 L-serine + 10 L-cysteine + 20 L-histidine + 76 L-isoleucine + 42 L-proline + 57 L-threonine + 13 L-tryptophan + 20 L-tyrosine + 105 L-leucine + 43 L-lysine + 47 L-phenylalanine + 55 L-valine | cytoplasm | - | - | -
YNR013C_COPII_TransM_ERGL1B_sec_Sec12p_Sar1p_Sec23p_Sec24p_Bet1p_Bos1p_complex: YNR013C_COPII_TransM_ERGL1B_sec_Sec12p_Sar1p_Sec23p_Sec24p_Bet1p_Bos1p_complex Pre budding complex forming for soluble proteins | H2O + GTP + YNR013C -> H+ + phosphate + GDP + YNR013C_COP_coated | endoplasmic reticulum | - | - | -
YNR013C_Mature: YNR013C Mature | YNR013C -> YNR013C_mature | Golgi | - | - | -
YNR016C_misfold_ERAD_sec_Kar2p_complex: YNR016C ERAD misfold sec Kar2p complex | 56 H2O + 56 ATP + YNR016C -> 56 H+ + 56 phosphate + 56 ADP + YNR016C_misf | endoplasmic reticulum | - | - | -
YNR016C_ERAD2B | YNR016C_misf -> YNR016C_misf_G1 | endoplasmic reticulum | - | - | -
YNR016C_ERAD3B: YNR016C_ER no real function3 | YNR016C_misf_G1 -> YNR016C_misf_G2 | endoplasmic reticulum | - | - | -
YNR016C_ERAD4B: YNR016C_ER no real function4 | YNR016C_misf_G2 -> YNR016C_misf_G3 | endoplasmic reticulum | - | - | -
YNR016C_ERAD5B: YNR016C_GPImisfoldII | YNR016C_misf_G3 -> YNR016C_misf_G4 | endoplasmic reticulum | - | - | -
YNR016C_ERADL_sec_Cue1p_Ubc6p_Ubc7p_Yos9p_Hrd1p_Hrd3p_Der1p_Usa1p_complex: YNR016C_Survaliancecplx formation of misfoled protein_Yos9p_Hrd3p_Hrd1p_Usa1p_Der1p | YNR016C_misf_G4 -> YNR016C_misf_G5 | endoplasmic reticulum | - | - | -
YNR016C_cycle_accumulation | YNR016C_misf -> YNR016C_misf2 | endoplasmic reticulum | - | - | -
YNR016C_cycle_accumulation_sec_acc_Kar2p_complex: YNR016C cycle accumulation sec acc kar2p complex | 560 H2O + 560 ATP + YNR016C_misf2 -> 560 H+ + 560 phosphate + 560 ADP + YNR016C_misfolding_acc | endoplasmic reticulum | - | - | -
YNR016C_ERAD7C_sec_Dsk2p_Rad23p_Uba1p_complex: YNR016C ERAD sec Dsk2p Rad23p Uba1p complex | YNR016C_misf_G6 -> YNR016C_misfolding | cytoplasm | - | - | -
YNR016C_degradation_misfolding_c | YNR016C_misfolding -> YNR016C_subunit | cytoplasm | - | - | -
r_YNR016C_subunit_degradation | 2902 H2O + 2902 ATP + YNR016C_subunit -> 2902 H+ + 2902 phosphate + 173 L-glutamate + 51 L-methionine + 157 L-alanine + 80 L-glutamine + 2902 ADP + 123 L-aspartate + 149 L-glycine + 122 L-arginine + 102 L-asparagine + 156 L-serine + 12 L-cysteine + 53 L-histidine + 161 L-isoleucine + 105 L-proline + 113 L-threonine + 24 L-tryptophan + 68 L-tyrosine + 199 L-leucine + 137 L-lysine + 92 L-phenylalanine + 157 L-valine | cytoplasm | - | - | -
YNR016C_COPII_normal_ERGL1A_sec_Sec12p_Sar1p_Sec23p_Sec24p_Erv29p_Bet1p_Bos1p_complex: YNR016C_s_COPII_normal_ERGL1A_sec_Sec12p_Sar1p_Sec23p_Sec24p_Erv29p_Bet1p_Bos1p_complex Pre budding complex forming for soluble proteins | H2O + GTP + YNR016C -> H+ + phosphate + GDP + YNR016C_COP_coated | endoplasmic reticulum | - | - | -
YNR016C_Mature: YNR016C Mature | YNR016C -> YNR016C_mature | Golgi | - | - | -
YNR019W_misfold_ERAD_sec_Kar2p_complex: YNR019W ERAD misfold sec Kar2p complex | 16 H2O + 16 ATP + YNR019W -> 16 H+ + 16 phosphate + 16 ADP + YNR019W_misf | endoplasmic reticulum | - | - | -
YNR019W_ERAD2B | YNR019W_misf -> YNR019W_misf_G1 | endoplasmic reticulum | - | - | -
YNR019W_ERAD3B: YNR019W_ER no real function3 | YNR019W_misf_G1 -> YNR019W_misf_G2 | endoplasmic reticulum | - | - | -
YNR019W_ERAD4B: YNR019W_ER no real function4 | YNR019W_misf_G2 -> YNR019W_misf_G3 | endoplasmic reticulum | - | - | -
YNR019W_ERAD5B: YNR019W_GPImisfoldII | YNR019W_misf_G3 -> YNR019W_misf_G4 | endoplasmic reticulum | - | - | -
YNR019W_ERADM_sec_Cue1p_Ubc6p_Ubc7p_Hrd1p_Hrd3p_Der1p_complex: YNR019W sec Cue1p Ubc6p Ubc7p Hrd1p Hrd3p Der1p complex | YNR019W_misf_G4 -> YNR019W_misf_G5 | endoplasmic reticulum | - | - | -
YNR019W_ERADM2_sec_Cue1p_Ubc6p_Ubc7p_Doa10p_complex | YNR019W_misf_G4 -> YNR019W_misf_G5 | endoplasmic reticulum | - | - | -
YNR019W_cycle_accumulation | YNR019W_misf -> YNR019W_misf2 | endoplasmic reticulum | - | - | -
YNR019W_cycle_accumulation_sec_acc_Kar2p_complex: YNR019W cycle accumulation sec acc kar2p complex | 160 H2O + 160 ATP + YNR019W_misf2 -> 160 H+ + 160 phosphate + 160 ADP + YNR019W_misfolding_acc | endoplasmic reticulum | - | - | -
YNR019W_ERAD7C_sec_Dsk2p_Rad23p_Uba1p_complex: YNR019W ERAD sec Dsk2p Rad23p Uba1p complex | YNR019W_misf_G6 -> YNR019W_misfolding | cytoplasm | - | - | -
YNR019W_degradation_misfolding_c | YNR019W_misfolding -> YNR019W_subunit | cytoplasm | - | - | -
r_YNR019W_subunit_degradation | 834 H2O + 834 ATP + YNR019W_subunit -> 834 H+ + 834 phosphate + 33 L-glutamate + 26 L-methionine + 37 L-alanine + 16 L-glutamine + 834 ADP + 29 L-aspartate + 31 L-glycine + 22 L-arginine + 28 L-asparagine + 51 L-serine + 8 L-cysteine + 14 L-histidine + 45 L-isoleucine + 17 L-proline + 45 L-threonine + 16 L-tryptophan + 28 L-tyrosine + 64 L-leucine + 41 L-lysine + 50 L-phenylalanine + 42 L-valine | cytoplasm | - | - | -
YNR019W_COPII_TransM_ERGL1B_sec_Sec12p_Sar1p_Sec23p_Sec24p_Bet1p_Bos1p_complex: YNR019W_COPII_TransM_ERGL1B_sec_Sec12p_Sar1p_Sec23p_Sec24p_Bet1p_Bos1p_complex Pre budding complex forming for soluble proteins | H2O + GTP + YNR019W -> H+ + phosphate + GDP + YNR019W_COP_coated | endoplasmic reticulum | - | - | -
YNR019W_Mature: YNR019W Mature | YNR019W -> YNR019W_mature | Golgi | - | - | -
YNR030W_misfold_ERAD_sec_Kar2p_complex: YNR030W ERAD misfold sec Kar2p complex | 14 H2O + 14 ATP + YNR030W -> 14 H+ + 14 phosphate + 14 ADP + YNR030W_misf | endoplasmic reticulum | - | - | -
YNR030W_ERAD2B | YNR030W_misf -> YNR030W_misf_G1 | endoplasmic reticulum | - | - | -
YNR030W_ERAD3B: YNR030W_ER no real function3 | YNR030W_misf_G1 -> YNR030W_misf_G2 | endoplasmic reticulum | - | - | -
YNR030W_ERAD4B: YNR030W_ER no real function4 | YNR030W_misf_G2 -> YNR030W_misf_G3 | endoplasmic reticulum | - | - | -
YNR030W_ERAD5B: YNR030W_GPImisfoldII | YNR030W_misf_G3 -> YNR030W_misf_G4 | endoplasmic reticulum | - | - | -